Alanine and aspartate metabolism in Staphylococcus aureus M0536
Subsystem of AGORA2 Staphylococcus aureus M0536, a genome-scale metabolic model of Staphylococcus aureus M0536, version 2.01. It holds 8 reactions and 8 genes.

- L-alanine + H2O + NAD+ -> H+ + NADH + Ammonium + Pyruvate in the cytosol. L-alanine dehydrogenase (EC 1.4.1.1), encoded by 1158684.3.1382.peg or 1158684.3.1653.peg.
- L-alanine <-> D-alanine in the cytosol. Alanine Racemase (EC 5.1.1.1), encoded by 1158684.3.1993.peg.
- 2 D-alanine + ATP -> ADP + D-Alanyl-D-alanine + H+ + phosphate in the cytosol. D-alanine--D-alanine ligase (EC 6.3.2.4), no gene assigned.
- N(omega)-(L-Arginino)succinate <-> L-arginine + Fumarate in the cytosol. Argininosuccinate Lyase (EC 4.3.2.1), encoded by 1158684.3.1849_25.peg or 1158684.3.841_26.peg.
- L-aspartate + ATP + L-citrulline -> AMP + N(omega)-(L-Arginino)succinate + H+ + Diphosphate in the cytosol. Argininosuccinate Synthase (EC 6.3.4.5), encoded by 1158684.3.842_23.peg.
- L-aspartate + ATP + L-glutamine + H2O -> AMP + L-asparagine + L-glutamate + H+ + Diphosphate in the cytosol. Asparagine Synthase (Glutamine-Hydrolysing) (EC 6.3.5.4), no gene assigned.
- L-asparagine + H2O -> L-aspartate + Ammonium in the cytosol. L-Asparagine Amidohydrolase / Cyanoamino Acid Metabolism / Nitrogen Metabolism Ec:3.5.1.1 Ec:3.5.1.38, encoded by 1158684.3.1421_15.peg.
- 2-Oxoglutarate + L-aspartate <-> L-glutamate + Oxaloacetate in the cytosol. Aspartate Transaminase (EC 2.6.1.1), encoded by 1158684.3.1878.peg.

Genes: 1158684.3.1382.peg, 1158684.3.1653.peg, 1158684.3.1993.peg, 1158684.3.1849_25.peg, 1158684.3.841_26.peg, 1158684.3.842_23.peg, 1158684.3.1878.peg, 1158684.3.1421_15.peg